One subsystem of Path2Models BMID000000140449, a genome-scale metabolic model of Salmonella choleraesuis (strain SC-B67): 44 reactions and 98 genes.
The model assigns no subsystems; reactions are grouped by the KEGG pathway of their KEGG reaction, so a group may be only a fragment of its pathway. Arrows are two-way because the pipeline did not curate directions.

1. Acetyl-CoA:acetyl-CoA C-acetyltransferase, EC 2.3.1.16, 2.3.1.9
   CoA + acetoacetyl-CoA(4-) <-> 2 acetyl-CoA(4-)  (intracellular)
   Genes: SC2958

2. acetyl-CoA:enzyme N6-(dihydrolipoyl)lysine S-acetyltransferase, EC 2.3.1.12
   dihydrolipoylprotein + acetyl-CoA(4-) <-> CoA + [Dihydrolipoyllysine-residue acetyltransferase] S-acetyldihydrolipoyllysine  (intracellular)
   Genes: SC0152 or SC0151 or SC0153

3. R03270, EC 1.2.4.1
   H(+) + [Dihydrolipoyllysine-residue acetyltransferase] S-acetyldihydrolipoyllysine + Thiamine diphosphate <-> 2-Hydroxyethyl-ThPP + Enzyme N6-(lipoyl)lysine  (intracellular)
   Genes: SC0151 or SC0152 or SC0153

4. pyruvate:thiamin diphosphate acetaldehydetransferase (decarboxylating), EC 1.2.4.1, 2.2.1.6, 4.1.1.1
   H(+) + H(+) + pyruvate + Thiamine diphosphate <-> CO(2) + 2-Hydroxyethyl-ThPP  (intracellular)
   Genes: SC0151 or SC0113 or SC0114 or SC3715 or SC3716 or SC3807 or SC0152 or SC0153 or MetaCyc_GH9O_188_MONOMER or MetaCyc_GH9O_2586_MONOMER

5. ATP:oxaloacetate carboxy-lyase (transphosphorylating;phosphoenolpyruvate-forming), EC 4.1.1.49
   CO(2) + ADP + phosphoenolpyruvate <-> ATP + oxaloacetate  (intracellular)
   Genes: SC3432 or SC4009 or MetaCyc_GH9O_4345_MONOMER or MetaCyc_GH9O_5094_MONOMER

6. (S)-malate:NAD+ oxidoreductase, EC 1.1.1.299, 1.1.1.37, 1.1.1.38
   H(+) + NADH(2-) + oxaloacetate <-> NAD(+) + (S)-malate  (intracellular)
   Genes: SC3297

7. (S)-malate hydro-lyase (fumarate-forming), EC 4.2.1.2
   H2O + fumarate(2-) <-> (S)-malate  (intracellular)
   Genes: SC0760 or SC0761 or SC1485 or SC1486 or SC4179 or MetaCyc_GH9O_1847_MONOMER or MetaCyc_GH9O_2758_MONOMER

8. (S)-malate:NAD+ oxidoreductase (decarboxylating), EC 1.1.1.38, 1.1.1.39, 1.1.1.40, 4.1.1.3
   NAD(+) + (S)-malate <-> NADH(2-) + CO(2) + pyruvate  (intracellular)
   Genes: SC1567 or SC2467 or MetaCyc_GH9O_479_MONOMER or MetaCyc_GH9O_1730_MONOMER or MetaCyc_GH9O_4175_MONOMER

9. phosphate:oxaloacetate carboxy-lyase (adding phosphate;phosphoenolpyruvate-forming), EC 4.1.1.31
   H(+) + oxaloacetate + phosphate <-> CO(2) + H2O + phosphoenolpyruvate  (intracellular)
   Genes: SC4009 or SC3432

10. oxaloacetate carboxy-lyase (pyruvate-forming), EC 1.1.1.38, 1.1.1.40, 4.1.1.-, 4.1.1.3
   H(+) + oxaloacetate <-> CO(2) + pyruvate  (intracellular)
   Genes: SC0048 or SC0049 or SC0050 or SC0764 or SC0765 or SC0766 or SC3289 or SC3290 or SC3291 or MetaCyc_GH9O_65_MONOMER or MetaCyc_GH9O_66_MONOMER or MetaCyc_GH9O_2752_MONOMER or MetaCyc_GH9O_2753_MONOMER or MetaCyc_GH9O_4168_MONOMER or MetaCyc_GH9O_4169_MONOMER

11. (S)-Malate:NADP+ oxidoreductase(oxaloacetate-decarboxylating), EC 1.1.1.38, 1.1.1.39, 1.1.1.40, 4.1.1.3
   CO(2) + pyruvate + NADPH <-> NADP(+) + (S)-malate  (intracellular)
   Genes: SC2467 or MetaCyc_GH9O_479_MONOMER or MetaCyc_GH9O_1730_MONOMER or MetaCyc_GH9O_4175_MONOMER

12. acetyl-CoA:glyoxylate C-acetyltransferase (thioester-hydrolysing, carboxymethyl-forming), EC 2.3.3.9, 4.1.3.2
   H2O + acetyl-CoA(4-) + glyoxylate <-> H(+) + CoA + (S)-malate  (intracellular)
   Genes: SC4062 or MetaCyc_GH9O_5165_MONOMER

13. (S)-Lactate:oxaloacetate oxidoreductase, EC 1.1.99.7
   pyruvate + (S)-malate <-> (S)-lactate + oxaloacetate  (intracellular)
   Genes: SC3618

14. (S)-Lactate:ferricytochrome-c 2-oxidoreductase, EC 1.1.2.3
   2 H(+) + pyruvate + 2 ferrocytochrome c <-> (S)-lactate + 2 ferricytochrome c  (intracellular)
   Genes: SC3618

15. (S)-Lactate:NAD+ oxidoreductase, EC 1.1.1.27
   H(+) + NADH(2-) + pyruvate <-> (S)-lactate + NAD(+)  (intracellular)
   Genes: SC3618 or MetaCyc_GH9O_4579_MONOMER

16. (S)-lactaldehyde:NAD+ oxidoreductase, EC 1.2.1.-, 1.2.1.21, 1.2.1.22
   H2O + (S)-lactaldehyde + NAD(+) <-> 2 H(+) + NADH(2-) + (S)-lactate  (intracellular)
   Genes: MetaCyc_GH9O_3459_MONOMER

17. enzyme N6-(dihydrolipoyl)lysine:NAD+ oxidoreductase, EC 1.8.1.4
   H(+) + NADH(2-) + Enzyme N6-(lipoyl)lysine <-> dihydrolipoylprotein + NAD(+)  (intracellular)
   Genes: SC0153 or SC0740 or SC0741 or SC0151 or SC0152

18. acetaldehyde:NAD+ oxidoreductase (CoA-acetylating), EC 1.2.1.10
   H(+) + NADH(2-) + acetyl-CoA(4-) <-> CoA + acetaldehyde + NAD(+)  (intracellular)
   Genes: SC1744 or SC2459 or MetaCyc_GH9O_1491_MONOMER

19. Acetaldehyde:NAD+ oxidoreductase, EC 1.17.1.4, 1.2.1.18, 1.2.1.19, 1.2.1.21, 1.2.1.22, 1.2.1.24, 1.2.1.28, 1.2.1.3, 1.2.1.31, 1.2.1.32, 1.2.1.36, 1.2.1.39, 1.2.1.41, 1.2.1.46, 1.2.1.47, 1.2.1.48, 1.2.1.5, 1.2.1.69, 1.2.1.8, 1.5.1.12
   H2O + acetaldehyde + NAD(+) <-> 2 H(+) + NADH(2-) + acetate  (intracellular)

20. ATP:acetate phosphotransferase, EC 2.7.2.1, 2.7.2.15
   acetyl phosphate(2-) + ADP <-> acetate + ATP  (intracellular)
   Genes: SC2338 or MetaCyc_GH9O_635_MONOMER or MetaCyc_GH9O_4035_MONOMER

21. pyruvate:ubiquinone oxidoreductase, EC 1.2.5.1
   H2O + pyruvate + Ubiquinone <-> CO(2) + acetate + Ubiquinol  (intracellular)
   Genes: SC0890

22. ATP:acetate adenylyltransferase, EC 6.2.1.1
   H(+) + acetate + ATP <-> diphosphate(3-) + acetyl AMP  (intracellular)
   Genes: SC4154

23. acetyl adenylate:CoA acetyltransferase, EC 6.2.1.1
   H(+) + AMP + acetyl-CoA(4-) <-> CoA + acetyl AMP  (intracellular)
   Genes: SC4154

24. diphosphate:acetate phosphotransferase, EC 2.7.2.12
   acetyl phosphate(2-) + phosphate <-> diphosphate(3-) + acetate  (intracellular)
   Genes: SC2338

25. Acetyl phosphate phosphohydrolase, EC 3.6.1.7
   H2O + acetyl phosphate(2-) <-> H(+) + acetate + phosphate  (intracellular)
   Genes: SC1035

26. Acetate:CoA ligase (ADP-forming), EC 6.2.1.13
   CoA + acetate + ATP <-> acetyl-CoA(4-) + ADP + phosphate  (intracellular)
   Genes: SC4154 or MetaCyc_GH9O_5259_MONOMER

27. acetyl-CoA:3-methyl-2-oxobutanoate C-acetyltransferase (thioester-hydrolysing, carboxymethyl-forming), EC 2.3.3.13, 4.1.3.12
   H2O + acetyl-CoA(4-) + 3-methyl-2-oxobutanoate <-> H(+) + CoA + (2S)-2-isopropylmalate(2-)  (intracellular)
   Genes: SC0109 or MetaCyc_GH9O_142_MONOMER

28. acetyl-CoA:phosphate acetyltransferase, EC 2.3.1.8
   CoA + acetyl phosphate(2-) <-> acetyl-CoA(4-) + phosphate  (intracellular)
   Genes: SC2339 or SC2462 or MetaCyc_GH9O_484_MONOMER or MetaCyc_GH9O_634_MONOMER

29. Acetyl-CoA:formate C-acetyltransferase, EC 1.97.1.4, 2.3.1.54
   CoA + pyruvate <-> acetyl-CoA(4-) + formate  (intracellular)
   Genes: SC0838 or SC0927 or SC3187 or SC0151 or SC0152 or SC0153 or MetaCyc_GH9O_5087_MONOMER

30. Acetyl-CoA:carbon-dioxide ligase (ADP-forming), EC 6.4.1.2
   H(+) + malonyl-CoA(5-) + ADP + phosphate <-> acetyl-CoA(4-) + ATP + bicarbonate  (intracellular)
   Genes: SC0232 or SC2368 or SC3317 or SC3318

31. Pyruvate:carbon-dioxide ligase (ADP-forming), EC 6.4.1.1
   pyruvate + ATP + bicarbonate <-> H(+) + oxaloacetate + ADP + phosphate  (intracellular)
   Genes: SC0048 or SC0049 or SC0050 or SC0764 or SC0765 or SC0766 or SC3289 or SC3290 or SC3291

32. GTP:oxaloacetate carboxy-lyase (adding GTP;phosphoenolpyruvate-forming), EC 4.1.1.32
   H(+) + oxaloacetate + GTP <-> CO(2) + GDP(2-) + phosphoenolpyruvate  (intracellular)
   Genes: SC3432 or SC4009 or MetaCyc_GH9O_4345_MONOMER or MetaCyc_GH9O_5094_MONOMER

33. pyruvate:ferredoxin 2-oxidoreductase (CoA-acetylating), EC 1.2.7.-, 1.2.7.1
   H(+) + CO(2) + reduced ferredoxin + acetyl-CoA(4-) <-> CoA + oxidized ferredoxin + pyruvate  (intracellular)
   Genes: SC0151 or SC0152 or SC0153 or SC0838 or SC0927 or SC3187 or SC1645

34. ATP:pyruvate 2-O-phosphotransferase, EC 2.7.1.40
   pyruvate + ATP <-> H(+) + ADP + phosphoenolpyruvate  (intracellular)
   Genes: SC1399 or SC1894 or SC2523 or SC1368 or MetaCyc_GH9O_1276_MONOMER or MetaCyc_GH9O_1948_MONOMER

35. ATP:pyruvate,water phosphotransferase, EC 2.7.9.2
   H2O + pyruvate + ATP <-> 2 H(+) + AMP + phosphoenolpyruvate + phosphate  (intracellular)
   Genes: SC1368 or SC1399 or SC1894 or MetaCyc_GH9O_1982_MONOMER

36. NTP:pyruvate O2-phosphotransferase, EC 2.7.1.40
   pyruvate + ribonucleoside triphosphate <-> ribonucleoside diphosphate + phosphoenolpyruvate  (intracellular)
   Genes: SC1399 or SC1894 or SC1368

37. ITP:oxaloacetate carboxy-lyase (adding ITP; phosphoenolpyruvate-forming), EC 4.1.1.32, 4.1.1.49
   H(+) + CO(2) + phosphoenolpyruvate + IDP <-> ITP(3-) + oxaloacetate  (intracellular)
   Genes: SC3432 or SC4009

38. (S)-malate:NADP+ oxidoreductase, EC 1.1.1.299, 1.1.1.82
   H(+) + oxaloacetate + NADPH <-> NADP(+) + (S)-malate  (intracellular)
   Genes: SC3297 or MetaCyc_GH9O_1730_MONOMER or MetaCyc_GH9O_4175_MONOMER

39. diphosphate:oxaloacetate carboxy-lyase (transphosphorylating;phosphoenolpyruvate-forming), EC 4.1.1.38
   CO(2) + phosphoenolpyruvate + phosphate <-> diphosphate(3-) + oxaloacetate  (intracellular)
   Genes: MetaCyc_GH9O_4345_MONOMER or MetaCyc_GH9O_5094_MONOMER

40. (R)-Lactate:NAD+ oxidoreductase, EC 1.1.1.28
   H(+) + NADH(2-) + pyruvate <-> (R)-lactate + NAD(+)  (intracellular)
   Genes: SC1642 or SC2183 or MetaCyc_GH9O_850_MONOMER or MetaCyc_GH9O_1622_MONOMER

41. (R)-S-Lactoylglutathione hydrolase, EC 3.1.2.6
   H(+) + (R)-lactate + glutathione <-> (R)-S-lactoylglutathionate(1-) + H2O  (intracellular)
   Genes: SC0257 or MetaCyc_GH9O_3345_MONOMER

42. (R)-S-Lactoylglutathione methylglyoxal-lyase (isomerizing), EC 4.4.1.5
   methylglyoxal + glutathione <-> (R)-S-lactoylglutathionate(1-)  (intracellular)
   Genes: SC1454 or MetaCyc_GH9O_1883_MONOMER

43. (R)-Lactaldehyde:NAD+ oxidoreductase, EC 1.1.1.21, 1.1.1.78, 1.1.1.79
   H(+) + NADH(2-) + methylglyoxal <-> NAD(+) + (R)-lactaldehyde  (intracellular)
   Genes: SC1083

44. Succinate:ubiquinone oxidoreductase, EC 1.3.5.1
   succinate(2-) + Ubiquinone <-> Ubiquinol + fumarate(2-)  (intracellular)
   Genes: SC0737 or SC0738 or SC0739 or SC4219 or SC4220 or SC4221 or SC4222

Subsystem: Pyruvate metabolism